# Other glycan degradation - Cupriavidus necator NH9
KEGG pathway cuh00511
Organism: Cupriavidus necator NH9 (Prokaryotes > Bacteria > Betaproteobacteria > Cupriavidus)
Genes are placed on KEGG's reference pathway by orthology. The organism may not use every step.
Class: Metabolism > Glycan biosynthesis and metabolism

## Genes
BJN34_07760: beta-N-acetylhexosaminidase [K12373; EC 3.2.1.52]
BJN34_20160: glycoside hydrolase [K01192; EC 3.2.1.25]
BJN34_27340: hypothetical protein [K01206; EC 3.2.1.51]
